Lysine degradation in Clostridiales bacterium 1 7 47FAA  & VE202-28 (metagenomic species pangenome msp_0772)
Subsystem of Gut microbiome atlas model msp_0772, a genome-scale metabolic model of Clostridiales bacterium 1 7 47FAA  & VE202-28 (metagenomic species pangenome msp_0772). It holds 3 reactions.
The model file names no subsystems; reactions are grouped by the subsystem or pathway that their identifiers have in BiGG, VMH, KEGG or MetaCyc, so a group may be only a fragment of its pathway.

- L-Lysine + H+ → CO2 + Cadaverine in the cytosol. L-Lysine carboxy-lyase (EC 4.1.1.18), no gene assigned.
- H2O + NAD + 4-Trimethylammoniobutanal → NADH + 2 H+ + gamma-butyrobetaine in the cytosol. 4-Trimethylammoniobutanal:NAD+ 1-oxidoreductase (EC 1.2.1.3, 1.2.1.47), no gene assigned.
- Glycine + 4-Trimethylammoniobutanal ⇌ 3-Hydroxy-N6,N6,N6-trimethyl-L-lysine in the cytosol. 5,10-Methylenetetrahydrofolate:glycine hydroxymethyltransferase (EC 2.1.2.1, 4.1.2.-), no gene assigned.